Pyruvate metabolism in Acinetobacter baumannii ABNIH15
Subsystem of AGORA2 Acinetobacter baumannii ABNIH15, a genome-scale metabolic model of Acinetobacter baumannii ABNIH15, version 2.01. It holds 18 reactions and 26 genes.

- Aminoacetaldehyde + H2O + NAD+ <-> Glycine + 2 H+ + NADH in the cytosol. aldehyde dehydrogenase (aminoacetaldehyde, nad[c]) (EC 1.2.1.3), encoded by ABNIH15_RS34930 or ABNIH15_RS31470 or ABNIH15_RS25330 or ABNIH15_RS20430 or ABNIH15_RS24380 or ABNIH15_RS21330.
- Acetate + ATP <-> Acetyl phosphate + ADP in the cytosol. acetate kinase (EC 2.7.2.1), encoded by ABNIH15_RS33640.
- Acetyl-CoA + phosphate <-> Acetyl phosphate + CoA in the cytosol. phosphotransacetylase (EC 2.3.1.8), encoded by ABNIH15_RS33635.
- CO2 + NADH + Succinyl-CoA -> 2-Oxoglutarate + CoA + NAD+ in the cytosol. 2-Oxogluterate synthase (EC 1.2.4.2, 1.8.1.4, 2.3.1.61), encoded by ABNIH15_RS25890 or ABNIH15_RS25880 or ABNIH15_RS25885.
- D-Glyceraldehyde + H+ + NADH <-> Glycerol + NAD+ in the cytosol. alcohol dehydrogenase (glycerol) (EC 1.1.1.1), encoded by ABNIH15_RS29330 or ABNIH15_RS28875 or ABNIH15_RS31485 or ABNIH15_RS25965 or ABNIH15_RS23680 or ABNIH15_RS34980.
- 2 Ferricytochrome c + L-lactate -> 2 Ferrocytochrome C + 2 H+ + Pyruvate in the cytosol. L-Lactate dehydrogenase, irreversible, encoded by ABNIH15_RS33150.
- D-lactate + NAD+ <-> H+ + NADH + Pyruvate in the cytosol. D-Lactate Dehydrogenase (EC 1.1.1.28), encoded by ABNIH15_RS33145.
- H+ + Pyruvate -> Acetaldehyde + CO2 in the cytosol. pyruvate decarboxylase (EC 4.1.1.1), encoded by ABNIH15_RS20440.
- Acetaldehyde + CoA + NAD+ <-> Acetyl-CoA + H+ + NADH in the cytosol. acetaldehyde dehydrogenase (acetylating) (EC 1.2.1.10), no gene assigned.
- Acetyl-CoA + Carboxybiotin-carboxyl-carrier protein -> Holocarboxylase (biotin covalent bound to Lys residue of apoC) + Malonyl-CoA in the cytosol. Acetyl-CoA:carbon-dioxide ligase (ADP-forming) (EC 6.4.1.2), encoded by ABNIH15_RS24240 and ABNIH15_RS21795.
- L-lactate + Ubiquinone-8 -> Pyruvate + Ubiquinol-8 in the cytosol. L-Lactate dehydrogenase (ubiquinone) (EC 1.1.2.3), encoded by ABNIH15_RS33150.
- L-lactate + Menaquinone 8 -> Menaquinol 8 + Pyruvate in the cytosol. L-Lactate dehydrogenase (menaquinone) (EC 1.1.2.3), encoded by ABNIH15_RS33150.
- L-malate + NADP+ -> CO2 + NADPH + Pyruvate in the cytosol. Malic Enzyme (NADP) (EC 1.1.1.40), encoded by ABNIH15_RS31915.
- H+ + Oxaloacetate + phosphate <-> CO2 + H2O + Phosphoenolpyruvate in the cytosol. phosphoenolpyruvate carboxylase, reversible (EC 4.1.1.31), encoded by ABNIH15_RS28805.
- 2 Ferricytochrome c + D-lactate -> 2 Ferrocytochrome C + 2 H+ + Pyruvate in the cytosol. D-Lactate dehydrogenase irreversible (EC 1.1.2.4, 1.1.2.5), encoded by ABNIH15_RS33145.
- H2O + (R)-S-lactoylglutathionate(1-) -> Reduced glutathione + H+ + D-lactate in the cytosol. Hydroxyacylglutathione Hydrolase (EC 3.1.2.6), encoded by ABNIH15_RS23265.
- Reduced glutathione + methylglyoxal -> (R)-S-lactoylglutathionate(1-) in the cytosol. Lactoylglutathione Lyase (EC 4.4.1.5), encoded by ABNIH15_RS20550.
- D-lactate + Ubiquinone-8 -> Pyruvate + Ubiquinol-8 in the cytosol. D-lactate dehydrogenase (EC 1.1.2.4), encoded by ABNIH15_RS33145.

Genes: ABNIH15_RS34930, ABNIH15_RS31470, ABNIH15_RS25330, ABNIH15_RS20430, ABNIH15_RS24380, ABNIH15_RS21330, ABNIH15_RS24240, ABNIH15_RS21795, ABNIH15_RS33640, ABNIH15_RS25890, ABNIH15_RS25880, ABNIH15_RS25885, ABNIH15_RS29330, ABNIH15_RS28875, ABNIH15_RS31485, ABNIH15_RS25965, ABNIH15_RS23680, ABNIH15_RS34980, ABNIH15_RS33145, ABNIH15_RS23265, ABNIH15_RS20550, ABNIH15_RS33150, ABNIH15_RS31915, ABNIH15_RS28805, ABNIH15_RS33635, ABNIH15_RS20440